One subsystem of iFF708 (Sophlechim/Modelagem-in-silico-de-plataformas-microbianas-em-escala-gen-mica), a genome-scale metabolic model of Saccharomyces cerevisiae S288C: 282 reactions and 75 genes (part 2 of 2).

reaction | equation | compartment | EC | gene rule | PMID
Purine-cytosine permease FCY2 | adenine_C5H5N5 [extracellular space] + H(+) [extracellular space] -> adenine_C5H5N5 [cytosol] | several | - | FCY2 [YER056C] | -
Transport of citrate, extracellular | H(+) [extracellular space] + citrate_C6H8O7 [extracellular space] <-> citrate_C6H8O7 [cytosol] | several | - | - | -
Transport of deoxyuridine, extracellular | deoxyuridine_C9H12N2O5 [extracellular space] + H(+) [extracellular space] -> deoxyuridine_C9H12N2O5 [cytosol] | several | - | - | -
Transport of deoxycytidine, extracellular | deoxycytidine_C9H13N3O4 [extracellular space] + H(+) [extracellular space] -> deoxycytidine_C9H13N3O4 [cytosol] | several | - | - | -
Transport of cytidine, extracellular | H(+) [extracellular space] + cytidine_C9H13N3O5 [extracellular space] -> cytidine_C9H13N3O5 [cytosol] | several | - | - | -
Transport of glucosamine, extracellular | glucosamine_C6H13NO5 [extracellular space] + H(+) [extracellular space] <-> glucosamine_C6H13NO5 [cytosol] | several | - | - | -
Transport of adenosine, extracellular | H(+) [extracellular space] + adenosine_C10H13N5O4 [extracellular space] -> adenosine_C10H13N5O4 [cytosol] | several | - | - | -
Transport of glucitol, extracellular | H(+) [extracellular space] + L-glucitol_C6H14O6 [extracellular space] -> L-glucitol_C6H14O6 [cytosol] | several | - | - | -
ATP-dependent permease AUS1 | zymosterol_C27H44O [extracellular space] <-> zymosterol_C27H44O [cytosol] | several | - | AUS1 [YOR011W] | -
ATP-dependent permease AUS1 | ergosterol_C28H44O [extracellular space] <-> ergosterol_C28H44O [cytosol] | several | - | AUS1 [YOR011W] | -
Transport of deoxyinosine, extracellular | H(+) [extracellular space] + deoxyinosine_C10H12N4O4 [extracellular space] -> deoxyinosine_C10H12N4O4 [cytosol] | several | - | - | -
Hexose transporter HXT17 | alpha-D-mannose_C6H12O6 [extracellular space] -> alpha-D-mannose_C6H12O6 [cytosol] | several | - | HXT17 [YNR072W] | -
Hexose transporter HXT17 | D-fructose_C6H12O6 [extracellular space] -> D-fructose_C6H12O6 [cytosol] | several | - | HXT17 [YNR072W] | -
Hexose transporter HXT17 | alpha-D-glucose_C6H12O6 [extracellular space] -> alpha-D-glucose_C6H12O6 [cytosol] | several | - | HXT17 [YNR072W] | -
Transport of deoxyadenosine, extracellular | H(+) [extracellular space] + deoxyadenosine_C10H13N5O3 [extracellular space] -> deoxyadenosine_C10H13N5O3 [cytosol] | several | - | - | -
Vitamin B6 transporter TPN1 | adenine_C5H5N5 [extracellular space] + H(+) [extracellular space] -> adenine_C5H5N5 [cytosol] | several | - | TPN1 [YGL186C] | -
Vitamin B6 transporter TPN1 | H(+) [extracellular space] + cytosine_C4H5N3O [extracellular space] -> cytosine_C4H5N3O [cytosol] | several | - | TPN1 [YGL186C] | -
Transport of deoxyguanosine, extracellular | H(+) [extracellular space] + deoxyguanosine_C10H13N5O4 [extracellular space] -> deoxyguanosine_C10H13N5O4 [cytosol] | several | - | - | -
Thiamine transporter | H(+) [extracellular space] + thiamin_C12H17N4OS [extracellular space] -> thiamin_C12H17N4OS [cytosol] | several | - | THI7 [YLR237W] | -
Transport of trehalose, extracellular | H(+) [extracellular space] + alpha,alpha-trehalose_C12H22O11 [extracellular space] -> alpha,alpha-trehalose_C12H22O11 [cytosol] | several | - | - | -
Arginine permease | H(+) [extracellular space] + L-ornithine_C5H12N2O2 [extracellular space] <-> L-ornithine_C5H12N2O2 [cytosol] | several | - | CAN1 [YEL063C] | -
General amino-acid permease GAP1 | H(+) [extracellular space] + L-ornithine_C5H12N2O2 [extracellular space] <-> L-ornithine_C5H12N2O2 [cytosol] | several | - | GAP1 [YKR039W] | -
Arginine permease | L-arginine_C6H14N4O2 [extracellular space] + H(+) [extracellular space] <-> L-arginine_C6H14N4O2 [cytosol] | several | - | CAN1 [YEL063C] | -
General amino-acid permease GAP1 | L-arginine_C6H14N4O2 [extracellular space] + H(+) [extracellular space] <-> L-arginine_C6H14N4O2 [cytosol] | several | - | GAP1 [YKR039W] | -
Basic amino-acid permease | L-arginine_C6H14N4O2 [extracellular space] + H(+) [extracellular space] <-> L-arginine_C6H14N4O2 [cytosol] | several | - | ALP1 [YNL270C] | -
Hexose transporter HXT15 | alpha-D-glucose_C6H12O6 [extracellular space] -> alpha-D-glucose_C6H12O6 [cytosol] | several | - | HXT15 [YDL245C] | -
Hexose transporter HXT15 | alpha-D-mannose_C6H12O6 [extracellular space] -> alpha-D-mannose_C6H12O6 [cytosol] | several | - | HXT15 [YDL245C] | -
Hexose transporter HXT15 | D-fructose_C6H12O6 [extracellular space] -> D-fructose_C6H12O6 [cytosol] | several | - | HXT15 [YDL245C] | -
Transport of ribose, extracellular | H(+) [extracellular space] + D-ribose_C5H10O5 [extracellular space] -> D-ribose_C5H10O5 [cytosol] | several | - | - | -
Pantothenate transporter FEN2 | H(+) [extracellular space] + (R)-pantothenate_C9H17NO5 [extracellular space] <-> (R)-pantothenate_C9H17NO5 [cytosol] | several | - | FEN2 [YCR028C] | -
Allantoin permease | allantoin_C4H6N4O3 [extracellular space] -> allantoin_C4H6N4O3 [cytosol] | several | - | DAL4 [YIR028W] | -
Allantoate permease | allantoate_C4H8N4O4 [extracellular space] -> allantoate_C4H8N4O4 [cytosol] | several | - | DAL5 [YJR152W] | -
High-affinity glucose transporter HXT2 | alpha-D-glucose_C6H12O6 [extracellular space] -> alpha-D-glucose_C6H12O6 [cytosol] | several | - | HXT2 [YMR011W] | -
High-affinity glucose transporter HXT2 | D-fructose_C6H12O6 [extracellular space] -> D-fructose_C6H12O6 [cytosol] | several | - | HXT2 [YMR011W] | -
High-affinity glucose transporter HXT2 | alpha-D-mannose_C6H12O6 [extracellular space] -> alpha-D-mannose_C6H12O6 [cytosol] | several | - | HXT2 [YMR011W] | -
Uridine permease | H(+) [extracellular space] + uridine_C9H12N2O6 [extracellular space] -> uridine_C9H12N2O6 [cytosol] | several | - | FUI1 [YBL042C] | -
Uridine permease | H(+) [extracellular space] + uridine_C9H12N2O6 [extracellular space] -> uridine_C9H12N2O6 [cytosol] | several | - | FUI1 [YBL042C] | -
Uridine permease | H(+) [extracellular space] + uridine_C9H12N2O6 [extracellular space] -> uridine_C9H12N2O6 [cytosol] | several | - | FUI1 [YBL042C] | -
General amino acid permease AGP1 | H(+) [extracellular space] + L-threonine_C4H9NO3 [extracellular space] <-> L-threonine_C4H9NO3 [cytosol] | several | - | AGP1 [YCL025C] | -
General amino-acid permease GAP1 | H(+) [extracellular space] + L-threonine_C4H9NO3 [extracellular space] <-> L-threonine_C4H9NO3 [cytosol] | several | - | GAP1 [YKR039W] | -
High-affinity glutamine permease | H(+) [extracellular space] + L-threonine_C4H9NO3 [extracellular space] <-> L-threonine_C4H9NO3 [cytosol] | several | - | GNP1 [YDR508C] | -
Valine/tyrosine/tryptophan amino-acid permease | H(+) [extracellular space] + L-threonine_C4H9NO3 [extracellular space] <-> L-threonine_C4H9NO3 [cytosol] | several | - | TAT1 [YBR069C] | -
Transport of deoxyadenosine, extracellular | H(+) [extracellular space] + deoxyadenosine_C10H13N5O3 [extracellular space] -> deoxyadenosine_C10H13N5O3 [cytosol] | several | - | - | -
Transport of melibiose, extracellular | H(+) [extracellular space] + melibiose_C12H22O11 [extracellular space] -> melibiose_C12H22O11 [cytosol] | several | - | - | -
Hexose transporter HXT13 | alpha-D-mannose_C6H12O6 [extracellular space] -> alpha-D-mannose_C6H12O6 [cytosol] | several | - | HXT13 [YEL069C] | -
Hexose transporter HXT13 | D-fructose_C6H12O6 [extracellular space] -> D-fructose_C6H12O6 [cytosol] | several | - | HXT13 [YEL069C] | -
Hexose transporter HXT13 | alpha-D-glucose_C6H12O6 [extracellular space] -> alpha-D-glucose_C6H12O6 [cytosol] | several | - | HXT13 [YEL069C] | -
Transport of thymidine, extracellular | H(+) [extracellular space] + thymidine_C10H14N2O5 [extracellular space] -> thymidine_C10H14N2O5 [cytosol] | several | - | - | -
Transport of mannitol, extracellular | H(+) [extracellular space] + D-mannitol_C6H14O6 [extracellular space] -> D-mannitol_C6H14O6 [cytosol] | several | - | - | -
Hexose transporter HXT14 | D-galactose_C6H12O6 [extracellular space] -> D-galactose_C6H12O6 [cytosol] | several | - | HXT14 [YNL318C] | -
Transport of rhamnose, extracellular | H(+) [extracellular space] + D-rhamnose_C6H12O5 [extracellular space] -> D-rhamnose_C6H12O5 [cytosol] | several | - | - | -
Plasma membrane ATPase 2 | ATP_C10H16N5O13P3 [cytosol] -> H(+) [extracellular space] + phosphate_H3O4P [cytosol] + ADP_C10H15N5O10P2 [cytosol] | several | 3.6.3.6 | PMA2 [YPL036W] | -
Plasma membrane ATPase 1 | ATP_C10H16N5O13P3 [cytosol] -> H(+) [extracellular space] + phosphate_H3O4P [cytosol] + ADP_C10H15N5O10P2 [cytosol] | several | 3.6.3.6 | PMA1 [YGL008C] | -
Transport of deoxycytidine, extracellular | deoxycytidine_C9H13N3O4 [extracellular space] + H(+) [extracellular space] -> deoxycytidine_C9H13N3O4 [cytosol] | several | - | - | -
Transport of N-acetylglucosamine, extracellular | H(+) [extracellular space] + N-acetyl-D-glucosamine_C8H15NO6 [extracellular space] -> N-acetyl-D-glucosamine_C8H15NO6 [cytosol] | several | - | - | -
General amino-acid permease GAP1 | H(+) [extracellular space] + L-proline_C5H9NO2 [extracellular space] <-> L-proline_C5H9NO2 [cytosol] | several | - | GAP1 [YKR039W] | -
Proline-specific permease | H(+) [extracellular space] + L-proline_C5H9NO2 [extracellular space] <-> L-proline_C5H9NO2 [cytosol] | several | - | PUT4 [YOR348C] | -
Purine-cytosine permease FCY21 | adenine_C5H5N5 [extracellular space] + H(+) [extracellular space] -> adenine_C5H5N5 [cytosol] | several | - | FCY21 [YER060W] | -
Purine-cytosine permease FCY21 | H(+) [extracellular space] + cytosine_C4H5N3O [extracellular space] -> cytosine_C4H5N3O [cytosol] | several | - | FCY21 [YER060W] | -
Transport of glyceraldehyde, extracellular | glycolaldehyde_C2H4O2 [extracellular space] <-> glycolaldehyde_C2H4O2 [cytosol] | several | - | - | -
High-affinity hexose transporter HXT6 | alpha-D-glucose_C6H12O6 [extracellular space] -> alpha-D-glucose_C6H12O6 [cytosol] | several | - | HXT6 [YDR343C] | -
High-affinity hexose transporter HXT6 | D-fructose_C6H12O6 [extracellular space] -> D-fructose_C6H12O6 [cytosol] | several | - | HXT6 [YDR343C] | -
High-affinity hexose transporter HXT6 | alpha-D-mannose_C6H12O6 [extracellular space] -> alpha-D-mannose_C6H12O6 [cytosol] | several | - | HXT6 [YDR343C] | -
General amino-acid permease GAP1 | L-lysine_C6H14N2O2 [extracellular space] + H(+) [extracellular space] <-> L-lysine_C6H14N2O2 [cytosol] | several | - | GAP1 [YKR039W] | -
Lysine-specific permease | L-lysine_C6H14N2O2 [extracellular space] + H(+) [extracellular space] <-> L-lysine_C6H14N2O2 [cytosol] | several | - | LYP1 [YNL268W] | -
ATP drain flux for constant maintanence requirements | ATP_C10H16N5O13P3 -> phosphate_H3O4P + ADP_C10H15N5O10P2 | cytosol | - | - | -
Hexose transporter HXT10 | D-galactose_C6H12O6 [extracellular space] -> D-galactose_C6H12O6 [cytosol] | several | - | HXT10 [YFL011W] | -
Hexose transporter HXT10 | alpha-D-glucose_C6H12O6 [extracellular space] -> alpha-D-glucose_C6H12O6 [cytosol] | several | - | HXT10 [YFL011W] | -
Hexose transporter HXT10 | alpha-D-mannose_C6H12O6 [extracellular space] -> alpha-D-mannose_C6H12O6 [cytosol] | several | - | HXT10 [YFL011W] | -
Hexose transporter HXT10 | D-fructose_C6H12O6 [extracellular space] -> D-fructose_C6H12O6 [cytosol] | several | - | HXT10 [YFL011W] | -
Low-affinity glucose transporter HXT4 | alpha-D-glucose_C6H12O6 [extracellular space] -> alpha-D-glucose_C6H12O6 [cytosol] | several | - | HXT4 [YHR092C] | -
Transport of fatty acids, extracellular | stearic acid_C18H36O2 [extracellular space] -> stearic acid_C18H36O2 [cytosol] | several | - | - | -
Low-affinity glucose transporter HXT4 | alpha-D-glucose_C6H12O6 [extracellular space] -> alpha-D-glucose_C6H12O6 [cytosol] | several | - | HXT4 [YHR092C] | -
Low-affinity glucose transporter HXT4 | D-fructose_C6H12O6 [extracellular space] -> D-fructose_C6H12O6 [cytosol] | several | - | HXT4 [YHR092C] | -
Low-affinity glucose transporter HXT4 | alpha-D-mannose_C6H12O6 [extracellular space] -> alpha-D-mannose_C6H12O6 [cytosol] | several | - | HXT4 [YHR092C] | -
General amino acid permease AGP2 | carnitinium_C7H15NO3 [extracellular space] <-> carnitinium_C7H15NO3 [cytosol] | several | - | AGP2 [YBR132C] | -
Glycerol uptake/efflux facilitator protein | glycerol_C3H8O3 [extracellular space] <-> glycerol_C3H8O3 [cytosol] | several | - | FPS1 [YLL043W] | -
Plasma membrane ATPase proteolipid 2 | ATP_C10H16N5O13P3 [cytosol] -> H(+) [extracellular space] + phosphate_H3O4P [cytosol] + ADP_C10H15N5O10P2 [cytosol] | several | - | PMP2 [YEL017C-A] | -
Plasma membrane ATPase proteolipid 1 | ATP_C10H16N5O13P3 [cytosol] -> H(+) [extracellular space] + phosphate_H3O4P [cytosol] + ADP_C10H15N5O10P2 [cytosol] | several | - | PMP1 [YCR024C-A] | -
Dicarboxylic amino acid permease | glycine_C2H5NO2 [extracellular space] + H(+) [extracellular space] <-> glycine_C2H5NO2 [cytosol] | several | - | DIP5 [YPL265W] | -
Tryptophan permease | glycine_C2H5NO2 [extracellular space] + H(+) [extracellular space] <-> glycine_C2H5NO2 [cytosol] | several | - | TAT2 [YOL020W] | -
General amino-acid permease GAP1 | glycine_C2H5NO2 [extracellular space] + H(+) [extracellular space] <-> glycine_C2H5NO2 [cytosol] | several | - | GAP1 [YKR039W] | -
Proline-specific permease | glycine_C2H5NO2 [extracellular space] + H(+) [extracellular space] <-> glycine_C2H5NO2 [cytosol] | several | - | PUT4 [YOR348C] | -
Transport of deoxyuridine, extracellular | deoxyuridine_C9H12N2O5 [extracellular space] + H(+) [extracellular space] -> deoxyuridine_C9H12N2O5 [cytosol] | several | - | - | -
S-adenosylmethionine permease SAM3 | H(+) [extracellular space] + S-adenosyl-L-methionine_C15H22N6O5S [extracellular space] -> S-adenosyl-L-methionine_C15H22N6O5S [cytosol] | several | - | SAM3 [YPL274W] | -
GABA-specific permease | 5-aminolevulinate_C5H9NO3 [extracellular space] + H(+) [extracellular space] -> 5-aminolevulinate_C5H9NO3 [cytosol] | several | - | UGA4 [YDL210W] | -
GABA-specific permease | gamma-aminobutyrate_C4H9NO2 [extracellular space] + H(+) [extracellular space] -> gamma-aminobutyrate_C4H9NO2 [cytosol] | several | - | UGA4 [YDL210W] | -
Transport of methane, extracellular | methane_CH4 [extracellular space] <-> methane_CH4 [cytosol] | several | - | - | -
Choline transport protein | H(+) [extracellular space] + choline_C5H14NO [extracellular space] -> choline_C5H14NO [cytosol] | several | - | HNM1 [YGL077C] | -
Putative thiamine transporter YOR192C | H(+) [extracellular space] + thiamin_C12H17N4OS [extracellular space] -> thiamin_C12H17N4OS [cytosol] | several | - | THI72 [YOR192C] | -
Transport of acetaldehyde, extracellular | acetaldehyde_C2H4O [extracellular space] <-> acetaldehyde_C2H4O [cytosol] | several | - | - | -
Transport of dTTP, extracellular | dTTP_C10H17N2O14P3 [extracellular space] <-> dTTP_C10H17N2O14P3 [cytosol] | several | - | - | -
Hexose transporter HXT8 | D-fructose_C6H12O6 [extracellular space] -> D-fructose_C6H12O6 [cytosol] | several | - | HXT8 [YJL214W] | -
Hexose transporter HXT8 | alpha-D-mannose_C6H12O6 [extracellular space] -> alpha-D-mannose_C6H12O6 [cytosol] | several | - | HXT8 [YJL214W] | -
Hexose transporter HXT8 | alpha-D-glucose_C6H12O6 [extracellular space] -> alpha-D-glucose_C6H12O6 [cytosol] | several | - | HXT8 [YJL214W] | -
Transport of adenosine 3',5'-bisphosphate, extracellular | adenosine 3',5'-bisphosphate_C10H15N5O10P2 [extracellular space] <-> adenosine 3',5'-bisphosphate_C10H15N5O10P2 [cytosol] | several | - | - | -
S-methylmethionine permease 1 | H(+) [extracellular space] + S-methyl-L-methionine_C6H13NO2S [extracellular space] -> S-methyl-L-methionine_C6H13NO2S [cytosol] | several | - | MMP1 [YLL061W] | -
Transport of nucleosides and deoxynucleoside, extracellular | H(+) [extracellular space] + deoxyinosine_C10H12N4O4 [extracellular space] -> deoxyinosine_C10H12N4O4 [cytosol] | several | - | - | -
Transport of spermidine, extracellular | H(+) [extracellular space] + spermidine_C7H19N3 [extracellular space] -> spermidine_C7H19N3 [cytosol] | several | - | - | -
Transport of nucleosides and deoxynucleoside, extracellular | H(+) [extracellular space] + thymidine_C10H14N2O5 [extracellular space] -> thymidine_C10H14N2O5 [cytosol] | several | - | - | -
Transport of putrescine, extracellular | H(+) [extracellular space] + putrescine_C4H12N2 [extracellular space] -> putrescine_C4H12N2 [cytosol] | several | - | - | -
Transport of nucleosides and deoxynucleoside, extracellular | H(+) [extracellular space] + deoxyadenosine_C10H13N5O3 [extracellular space] -> deoxyadenosine_C10H13N5O3 [cytosol] | several | - | - | -
Transport of adenosine, extracellular | H(+) [extracellular space] + adenosine_C10H13N5O4 [extracellular space] -> adenosine_C10H13N5O4 [cytosol] | several | - | - | -
Sulfate permease 2 | sulfate_H2O4S [extracellular space] -> sulfate_H2O4S [cytosol] | several | - | SUL2 [YLR092W] | -
Sulfate permease 1 | sulfate_H2O4S [extracellular space] -> sulfate_H2O4S [cytosol] | several | - | SUL1 [YBR294W] | -
Na(+)/H(+) antiporter | sodium [extracellular space] <-> H(+) [extracellular space] + sodium [cytosol] | several | - | NHA1 [YLR138W] | -
Transport of nucleosides and deoxynucleoside, extracellular | H(+) [extracellular space] + deoxyguanosine_C10H13N5O4 [extracellular space] -> deoxyguanosine_C10H13N5O4 [cytosol] | several | - | - | -
Transport of nicotinamide mononucleotide, extracellular | H(+) [extracellular space] + nicotinamide mononucleotide_C11H15N2O8P [extracellular space] -> NMN_C11H15N2O8P [cytosol] | several | - | - | -
Transport of nucleosides and deoxynucleoside, extracellular | H(+) [extracellular space] + guanosine_C10H13N5O5 [extracellular space] -> guanosine_C10H13N5O5 [cytosol] | several | - | - | -
Peptide transporter PTR2 | H(+) [extracellular space] + dipeptide_C4H6N2O3R2 [extracellular space] -> dipeptide_C4H6N2O3R2 [cytosol] | several | - | PTR2 [YKR093W] | -
Peptide transporter PTR2 | H(+) [extracellular space] + peptide [extracellular space] -> peptide [cytosol] | several | - | PTR2 [YKR093W] | -
Peptide transporter PTR2 | H(+) [extracellular space] + oligopeptide [extracellular space] -> oligopeptide [cytosol] | several | - | PTR2 [YKR093W] | -
Transport of nucleosides and deoxynucleoside, extracellular | H(+) [extracellular space] + adenosine_C10H13N5O4 [extracellular space] -> adenosine_C10H13N5O4 [cytosol] | several | - | - | -
Proline-specific permease | gamma-aminobutyrate_C4H9NO2 [extracellular space] + H(+) [extracellular space] -> gamma-aminobutyrate_C4H9NO2 [cytosol] | several | - | PUT4 [YOR348C] | -
Transport of nucleosides and deoxynucleoside, extracellular | inosine_C10H12N4O5 [extracellular space] + H(+) [extracellular space] -> inosine_C10H12N4O5 [cytosol] | several | - | - | -
Transport of D-xylose, extracellular | D-xylose_C5H10O5 [extracellular space] <-> D-xylose_C5H10O5 [cytosol] | several | - | - | -
Hexose transporter HXT16 | alpha-D-mannose_C6H12O6 [extracellular space] -> alpha-D-mannose_C6H12O6 [cytosol] | several | - | HXT16 [YJR158W] | -
Hexose transporter HXT16 | D-fructose_C6H12O6 [extracellular space] -> D-fructose_C6H12O6 [cytosol] | several | - | HXT16 [YJR158W] | -
Uncharacterized sulfate permease | sulfate_H2O4S [extracellular space] -> sulfate_H2O4S [cytosol] | several | - | VSB1 [YGR125W] | -
Hexose transporter HXT16 | alpha-D-glucose_C6H12O6 [extracellular space] -> alpha-D-glucose_C6H12O6 [cytosol] | several | - | HXT16 [YJR158W] | -
Transport of nucleosides and deoxynucleoside, extracellular | H(+) [extracellular space] + cytidine_C9H13N3O5 [extracellular space] -> cytidine_C9H13N3O5 [cytosol] | several | - | - | -
Low-affinity glucose transporter HXT1 | alpha-D-glucose_C6H12O6 [extracellular space] -> alpha-D-glucose_C6H12O6 [cytosol] | several | - | HXT1 [YHR094C] | -
Low-affinity glucose transporter HXT1 | D-fructose_C6H12O6 [extracellular space] -> D-fructose_C6H12O6 [cytosol] | several | - | HXT1 [YHR094C] | -
Low-affinity glucose transporter HXT1 | alpha-D-mannose_C6H12O6 [extracellular space] -> alpha-D-mannose_C6H12O6 [cytosol] | several | - | HXT1 [YHR094C] | -
Transport of a-methylglucoside, extracellular | methylglucoside_C7H14O6 [extracellular space] <-> methylglucoside_C7H14O6 [cytosol] | several | - | - | -
Transport of thymidine, extracellular | H(+) [extracellular space] + thymidine_C10H14N2O5 [extracellular space] -> thymidine_C10H14N2O5 [cytosol] | several | - | - | -
Transport of arabinose (low affinity), extracellular | D-arabinose_C5H10O5 [extracellular space] <-> D-arabinose_C5H10O5 [cytosol] | several | - | - | -
Maltose permease MAL31 | malate_C4H6O5 [extracellular space] + H(+) [extracellular space] <-> malate_C4H6O5 [cytosol] | several | - | MAL31 [YBR298C] | -
a-ketoglutarate/malate translocator, extracellular | malate_C4H6O5 [extracellular space] + 2-oxoglutarate_C5H6O5 [cytosol] <-> 2-oxoglutarate_C5H6O5 [extracellular space] + malate_C4H6O5 [cytosol] | several | - | - | -
Transport of a-ketoglutarate, extracellular | 2-oxoglutarate_C5H6O5 [extracellular space] + H(+) [extracellular space] <-> 2-oxoglutarate_C5H6O5 [cytosol] | several | - | - | -
Transport of sorbose, extracellular | sorbose_C6H12O6 [extracellular space] <-> sorbose_C6H12O6 [cytosol] | several | - | - | -
Urea active transporter | 2 H(+) [extracellular space] + urea_CH4N2O [extracellular space] <-> urea_CH4N2O [cytosol] | several | - | DUR3 [YHL016C] | -
Galactose transporter | alpha-D-glucose_C6H12O6 [extracellular space] -> alpha-D-glucose_C6H12O6 [cytosol] | several | - | GAL2 [YLR081W] | -
Transport of cytidine, extracellular | H(+) [extracellular space] + cytidine_C9H13N3O5 [extracellular space] -> cytidine_C9H13N3O5 [cytosol] | several | - | - | -
Sugar transporter STL1 | alpha-D-glucose_C6H12O6 [extracellular space] -> alpha-D-glucose_C6H12O6 [cytosol] | several | - | STL1 [YDR536W] | -
Sugar transporter STL1 | D-galactose_C6H12O6 [extracellular space] -> D-galactose_C6H12O6 [cytosol] | several | - | STL1 [YDR536W] | -
Transport of nucleosides and deoxynucleoside, extracellular | deoxycytidine_C9H13N3O4 [extracellular space] + H(+) [extracellular space] -> deoxycytidine_C9H13N3O4 [cytosol] | several | - | - | -
Uracil permease | uracil_C4H4N2O2 [extracellular space] + H(+) [extracellular space] -> uracil_C4H4N2O2 [cytosol] | several | - | FUR4 [YBR021W] | -
Transport of guanosine, extracellular | H(+) [extracellular space] + guanosine_C10H13N5O5 [extracellular space] -> guanosine_C10H13N5O5 [cytosol] | several | - | - | -
Transport of xanthosine, extracellular | xanthosine_C10H12N4O6 [extracellular space] + H(+) [extracellular space] -> xanthosine_C10H12N4O6 [cytosol] | several | - | - | -
Transport of sucrose, extracellular | H(+) [extracellular space] + sucrose_C12H22O11 [extracellular space] -> sucrose_C12H22O11 [cytosol] | several | - | - | -
Transport of inosine, extracellular | inosine_C10H12N4O5 [extracellular space] + H(+) [extracellular space] -> inosine_C10H12N4O5 [cytosol] | several | - | - | -
Maltase permease | H(+) [extracellular space] + maltose_C12H22O11 [extracellular space] -> maltose_C12H22O11 [cytosol] | several | - | - | -

Subsystem: Transport, extracellular